A KEGG organism pathway
Organism: Enterobacter sp. N18-03635 (Prokaryotes > Bacteria > Enterobacteria > Enterobacter)
Projected from a reference pathway through KEGG orthologs, so not all of it need apply to this organism.

Reaction sequence 1 (genes listed for only part of it):
(1) Pyruvate => (R)-2-Methylmalate. Reaction R07399. No gene is listed for this step.
(2) (R)-2-Methylmalate <=> 2-Methylmaleate. (R)-2-Methylmalate <=> 2-Methylmaleate + H2O (R03896, EC 4.2.1.35). Catalysed by 3-isopropylmalate/(R)-2-methylmalate dehydratase large subunit: leuC (ELK40_04220); 3-isopropylmalate/(R)-2-methylmalate dehydratase small subunit: leuD (ELK40_04215).
(3) 2-Methylmaleate <=> D-erythro-3-Methylmalate. 2-Methylmaleate + H2O <=> D-erythro-3-Methylmalate (R03898, EC 4.2.1.35). Catalysed by 3-isopropylmalate/(R)-2-methylmalate dehydratase large subunit: leuC; 3-isopropylmalate/(R)-2-methylmalate dehydratase small subunit: leuD.
(4) D-erythro-3-Methylmalate <=> 2-Oxobutanoate. 2-Oxobutanoate + CO2 + NADH + H+ <=> D-erythro-3-Methylmalate + NAD+ (R00994, EC 1.1.1.85). Catalysed by 3-isopropylmalate dehydrogenase: leuB (ELK40_04225).

Further reactions:
* Pyruvate => (S)-2-Acetolactate. (S)-2-Acetolactate + CO2 <=> 2 Pyruvate (R00226, EC 2.2.1.6). Catalysed by acetolactate synthase I/II/III large subunit: ilvB (ELK40_00855), ilvI (ELK40_04245), alsS (ELK40_06260), ELK40_21925; acetolactate synthase I/III small subunit: ilvN (ELK40_00860), ilvN (ELK40_04250); acetolactate synthase II small subunit: ilvM (ELK40_21920).
* (S)-2-Acetolactate => (R)-Acetoin. (S)-2-Acetolactate <=> (R)-Acetoin + CO2 (R02948, EC 4.1.1.5). Catalysed by acetolactate decarboxylase: budA (ELK40_06255).
* Itaconate <=> Itaconyl-CoA. ATP + Itaconate + CoA <=> ADP + Orthophosphate + Itaconyl-CoA (R02404, EC 6.2.1.5). Catalysed by succinyl-CoA synthetase alpha subunit: sucD (ELK40_06955); succinyl-CoA synthetase beta subunit: ELK40_06950.

Compounds on the reference map, across all species:
Pyruvate; Acetyl-CoA; L-Glutamate; 2-Oxoglutarate; Acetate; Glyoxylate; Propanoyl-CoA; 2-Oxobutanoate; cis-Aconitate; Itaconate; Itaconyl-CoA; 4-Methylene-L-glutamate; (R)-Acetoin; (3S)-Citramalyl-CoA; 4-Methylene-L-glutamine; Mesaconate; 2-Methylmaleate; trans-Aconitate; (R)-2-Methylmalate; (S)-2-Methylmalate; 2-Hydroxyglutarate; Propanoyl phosphate; L-threo-3-Methylaspartate; (S)-2-Acetolactate; L-erythro-3-Methylmalyl-CoA; 2-Methylfumaryl-CoA; L-threo-3-Methylmalate; Methyloxaloacetate; D-threo-3-Methylmalate; D-erythro-3-Methylmalate; Parapyruvate; 4-Hydroxy-4-methylglutamate; 4-Methylene-2-oxoglutarate; 4-Methyl-L-glutamate; 2-Hydroxyparaconate

Name of this pathway: C5-Branched dibasic acid metabolism - Enterobacter sp. N18-03635
KEGG pathway enb00660
Class: Metabolism > Carbohydrate metabolism

Related pathways:
* Glycolysis / Gluconeogenesis; Citrate cycle (TCA cycle); Alanine, aspartate and glutamate metabolism; Valine, leucine and isoleucine biosynthesis; Pyruvate metabolism; Propanoate metabolism; Nicotinate and nicotinamide metabolism
